Metabolic pathways - Streptomyces vinaceus (part 8 of 9)
KEGG pathway svn01100
Organism: Streptomyces vinaceus (Prokaryotes > Bacteria > Actinomycetota > Streptomyces)
The steps and any description are KEGG's general ones. This genome's genes are matched to them by orthology.

[Further reactions]
- Cellulose <=> Cellodextrin. Cellulose + H2O <=> Cellulose + Cellodextrin (R11307, EC 3.2.1.4). Catalysed by endoglucanase: CP980_10460, CP980_30085.
- Cellodextrin <=> Cellobiose. Cellodextrin + (n-2) H2O <=> (n-2) D-Glucose + Cellobiose (R02887, EC 3.2.1.21). Catalysed by beta-glucosidase: CP980_11195, CP980_22965, CP980_28295, CP980_31780; beta-glucosidase: CP980_03330, CP980_30180, CP980_30885.
- Cellodextrin <=> Cellobiose (R11308, EC 3.2.1.4). Catalysed by endoglucanase: CP980_10460, CP980_30085.
- beta-D-Glucoside <=> D-Glucose. beta-D-Glucoside + H2O <=> D-Glucose + ROH (R03527, EC 3.2.1.21). Catalysed by beta-glucosidase: CP980_11195, CP980_22965, CP980_28295, CP980_31780; beta-glucosidase: CP980_03330, CP980_30180, CP980_30885.
- D-Glucuronolactone <=> D-Glucarate. D-Glucuronolactone + NAD+ + 2 H2O <=> D-Glucarate + NADH + H+ (R02957, EC 1.2.1.3). Catalysed by aldehyde dehydrogenase (NAD+): CP980_12950, CP980_15485, CP980_23260, CP980_26225, CP980_27560.
- L-Xylulose <=> L-Xylulose 1-phosphate. ATP + L-Xylulose <=> ADP + L-Xylulose 1-phosphate (R01902, EC 2.7.1.5). Catalysed by rhamnulokinase: CP980_03205.
- O-Succinyl-L-homoserine <=> 2-Oxobutanoate. O-Succinyl-L-homoserine + H2O <=> 2-Oxobutanoate + Succinate + Ammonia (R00999, EC 2.5.1.48). Catalysed by cystathionine gamma-synthase: CP980_12750.
- O-Succinyl-L-homoserine <=> L-Homocysteine. O-Succinyl-L-homoserine + Hydrogen sulfide <=> L-Homocysteine + Succinate (R01288, EC 2.5.1.48). Catalysed by cystathionine gamma-synthase: CP980_12750.
- Indole-3-acetaldehyde <=> Indole-3-acetate. Indole-3-acetaldehyde + NAD+ + H2O <=> Indole-3-acetate + NADH + H+ (R02678, EC 1.2.1.3). Catalysed by aldehyde dehydrogenase (NAD+): CP980_12950, CP980_15485, CP980_23260, CP980_26225, CP980_27560.
- (Indol-3-yl)acetamide <=> Indole-3-acetate. (Indol-3-yl)acetamide + H2O <=> Indole-3-acetate + Ammonia (R03096, EC 3.5.1.4). Catalysed by amidase: CP980_00795, CP980_05035.
- 3-Indoleacetonitrile <=> Indole-3-acetate. 3-Indoleacetonitrile + 2 H2O <=> Indole-3-acetate + Ammonia (R03093, EC 3.5.5.1). Catalysed by nitrilase: CP980_30480.
- L-Formylkynurenine <=> Formylanthranilate. L-Formylkynurenine + H2O <=> Formylanthranilate + L-Alanine (R03936, EC 3.7.1.3). Catalysed by kynureninase: kynU.
- Anthranilate <=> L-Kynurenine. L-Kynurenine + H2O <=> Anthranilate + L-Alanine (R00987, EC 3.7.1.3). Catalysed by kynureninase: kynU.
- 3-Hydroxyanthranilate <=> Cinnavalininate. 2 3-Hydroxyanthranilate + 4 Oxygen <=> Cinnavalininate + 2 Superoxide + 2 Hydrogen peroxide + 2 H+ (R02670, EC 1.11.1.21, 1.11.1.6). Catalysed by catalase: CP980_06885, CP980_11590, CP980_32420; catalase-peroxidase: katG.
- Nicotinate D-ribonucleotide <=> Nicotinate. Nicotinate D-ribonucleotide + Diphosphate + ADP + Orthophosphate <=> Nicotinate + 5-Phospho-alpha-D-ribose 1-diphosphate + ATP + H2O + H+ (R01724, EC 6.3.4.21). Catalysed by nicotinate phosphoribosyltransferase: CP980_21035.
- Nicotinate <=> Nicotinamide. Nicotinamide + H2O <=> Nicotinate + Ammonia (R01268, EC 3.5.1.19). Catalysed by nicotinamidase/pyrazinamidase: CP980_21030.
- Nicotinate D-ribonucleotide <=> Deamino-NAD+. Deamino-NAD+ + H2O <=> AMP + Nicotinate D-ribonucleotide (R03004, EC 3.6.1.22). Catalysed by NAD+ diphosphatase: CP980_11720.
- Nicotinate D-ribonucleotide <=> Nicotinate D-ribonucleoside. Nicotinate D-ribonucleotide + H2O <=> Nicotinate D-ribonucleoside + Orthophosphate (R03346, EC 3.1.3.5). Catalysed by 5'-nucleotidase: CP980_04855, CP980_18265; 5'-nucleotidase: CP980_21320; 5'/3'-nucleotidase: surE.
- Nicotinate D-ribonucleoside <=> Nicotinate. Nicotinate D-ribonucleoside + Orthophosphate <=> Nicotinate + alpha-D-Ribose 1-phosphate + H+ (R02295, EC 2.4.2.1). Catalysed by purine-nucleoside phosphorylase: CP980_12900.
- NAD+ <=> NADP+. ATP + NAD+ <=> ADP + NADP+ (R00104, EC 2.7.1.23). Catalysed by NAD+ kinase: CP980_25890.
- NAD+ <=> Nicotinamide. NAD+ + Histone N6-acetyl-L-lysine + H2O <=> Nicotinamide + Histone-L-lysine + O-Acetyl-ADP-ribose + H+ (R10633, EC 2.3.1.286). Catalysed by NAD-dependent protein deacetylase/lipoamidase: CP980_30055.
- NAD+ <=> Nicotinamide. NAD+ + Protein N6-acetyl-L-lysine + H2O <=> Nicotinamide + Protein lysine + O-Acetyl-ADP-ribose + H+ (R10634, EC 2.3.1.286). Catalysed by NAD-dependent protein deacetylase/lipoamidase: CP980_30055.
- dGDP <=> dGTP. dGTP + Pyruvate <=> dGDP + Phosphoenolpyruvate (R01858, EC 2.7.1.40). Catalysed by pyruvate kinase: pyk.
- dGDP <=> dGMP. ATP + dGMP <=> ADP + dGDP (R02090, EC 2.7.4.8). Catalysed by guanylate kinase: CP980_27395.
- dCDP <=> dCMP. ATP + dCMP <=> ADP + dCDP (R01665, EC 2.7.4.25). Catalysed by CMP/dCMP kinase: CP980_26010.
- Links Enzyme N6-(lipoyl)lysine + 4-Methyl-2-oxopentanoate and [Dihydrolipoyllysine-residue (2-methylpropanoyl)transferase] S-(3-methylbutanoyl)dihydrolipoyllysine. 4-Methyl-2-oxopentanoate + Enzyme N6-(lipoyl)lysine <=> [Dihydrolipoyllysine-residue (2-methylpropanoyl)transferase] S-(3-methylbutanoyl)dihydrolipoyllysine + CO2 (R01702, EC 1.2.4.4). Catalysed by 2-oxoisovalerate dehydrogenase E1 component subunit alpha: pdhA; 2-oxoisovalerate dehydrogenase E1 component subunit beta: CP980_16585, CP980_16665.
- L-Alanine <=> Pyruvate. L-Alanine + NAD+ + H2O <=> Pyruvate + Ammonia + NADH + H+ (R00396, EC 1.4.1.1). Catalysed by alanine dehydrogenase: ald (CP980_25935).
- L-Alanine <=> L-Aspartate. L-Aspartate <=> L-Alanine + CO2 (R00397, EC 4.1.1.12). Catalysed by aspartate 4-decarboxylase: CP980_06000.
- L-Alanine <=> D-Alanine (R00401, EC 5.1.1.1). Catalysed by alanine racemase: CP980_13660.
- Formate <=> CO2. Formate + NAD+ <=> H+ + CO2 + NADH (R00519, EC 1.17.1.9). Catalysed by formate dehydrogenase subunit gamma: CP980_28765.
- L-Citrulline <=> L-Arginine. L-Arginine + H2O <=> L-Citrulline + Ammonia (R00552, EC 3.5.3.6). Catalysed by arginine deiminase: CP980_07940.
- N(omega)-Hydroxyarginine <=> Nitric oxide. 2 N(omega)-Hydroxyarginine + Reduced flavodoxin + 2 Oxygen <=> 2 L-Citrulline + 2 Nitric oxide + Oxidized flavodoxin + 2 H2O (R11713, EC 1.14.14.47). Catalysed by nitric-oxide synthase, bacterial: CP980_29195.
- 4-Guanidinobutanamide <=> 4-Guanidinobutanoate. 4-Guanidinobutanamide + H2O <=> 4-Guanidinobutanoate + Ammonia (R03180, EC 3.5.1.4). Catalysed by amidase: CP980_00795, CP980_05035.
- L-Arginine <=> N(omega)-Hydroxyarginine. 2 L-Arginine + 2 Reduced flavodoxin + 2 Oxygen <=> 2 N(omega)-Hydroxyarginine + 2 Oxidized flavodoxin + 2 H2O (R11712, EC 1.14.14.47). Catalysed by nitric-oxide synthase, bacterial: CP980_29195.
- L-Citrulline <=> L-Arginine. 2 L-Arginine + 3 Reduced flavodoxin + 4 Oxygen <=> 2 L-Citrulline + 2 Nitric oxide + 3 Oxidized flavodoxin + 4 H2O (R11711, EC 1.14.14.47). Catalysed by nitric-oxide synthase, bacterial: CP980_29195.
- Indole <=> L-Tryptophan. L-Serine + Indole <=> L-Tryptophan + H2O (R00674, EC 4.2.1.20). Catalysed by tryptophan synthase alpha chain: CP980_24680; tryptophan synthase beta chain: trpB.
- Pyridoxal phosphate <=> Pyridoxamine phosphate. Pyridoxamine phosphate + H2O + Oxygen <=> Pyridoxal phosphate + Ammonia + Hydrogen peroxide (R00277, EC 1.4.3.5). Catalysed by pyridoxamine 5'-phosphate oxidase: CP980_04865, pdxH, CP980_19220.
- D-Gluconic acid <=> D-Glucono-1,5-lactone. D-Glucono-1,5-lactone + H2O <=> D-Gluconic acid (R01519, EC 3.1.1.17). Catalysed by gluconolactonase: CP980_07840.
- D-Glucono-1,5-lactone <=> beta-D-Glucose. beta-D-Glucose + NAD+ <=> D-Glucono-1,5-lactone + NADH + H+ (R01520, EC 1.1.1.47). Catalysed by glucose 1-dehydrogenase: CP980_29645.
- D-Glucono-1,5-lactone <=> beta-D-Glucose. beta-D-Glucose + NADP+ <=> D-Glucono-1,5-lactone + NADPH + H+ (R01521, EC 1.1.1.47). Catalysed by glucose 1-dehydrogenase: CP980_29645.
- D-Gluconic acid <=> 6-Phospho-D-gluconate. ATP + D-Gluconic acid <=> ADP + 6-Phospho-D-gluconate (R01737, EC 2.7.1.12). Catalysed by gluconokinase: CP980_03705.
- O-Phospho-L-serine <=> L-Cysteine. O-Phospho-L-serine + Hydrogen sulfide <=> L-Cysteine + Orthophosphate (R07274, EC 2.5.1.47). Catalysed by cysteine synthase: CP980_14950, CP980_28900, CP980_29410.
- Tryptamine <=> Indole-3-acetaldehyde. Tryptamine + H2O + Oxygen <=> Indole-3-acetaldehyde + Ammonia + Hydrogen peroxide (R02173, EC 1.4.3.4). Catalysed by monoamine oxidase: CP980_34645.
- Androstenedione <=> Androsta-1,4-diene-3,17-dione. Androstenedione + Acceptor <=> Androsta-1,4-diene-3,17-dione + Reduced acceptor (R09884, EC 1.3.99.4). Catalysed by 3-oxosteroid 1-dehydrogenase: CP980_29965.
- 3-Hydroxy-9,10-secoandrosta-1,3,5(10)-triene-9,17-dione <=> 3,4-Dihydroxy-9,10-secoandrosta-1,3,5(10)-triene-9,17-dione. 3-Hydroxy-9,10-secoandrosta-1,3,5(10)-triene-9,17-dione + Reduced FMN + Oxygen <=> 3,4-Dihydroxy-9,10-secoandrosta-1,3,5(10)-triene-9,17-dione + FMN + H2O (R09819, EC 1.14.14.12). Catalysed by 3-hydroxy-9,10-secoandrosta-1,3,5(10)-triene-9,17-dione monooxygenase reductase component: CP980_19175.
- 3-[(3aS,4S,7aS)-7a-Methyl-1,5-dioxo-octahydro-1H-inden-4-yl]propanoate <=> 3-[(3aS,4S,7aS)-7a-Methyl-1,5-dioxo-octahydro-1H-inden-4-yl]propanoyl-CoA. ATP + 3-[(3aS,4S,7aS)-7a-Methyl-1,5-dioxo-octahydro-1H-inden-4-yl]propanoate + CoA <=> AMP + Diphosphate + 3-[(3aS,4S,7aS)-7a-Methyl-1,5-dioxo-octahydro-1H-inden-4-yl]propanoyl-CoA (R10769, EC 6.2.1.41). Catalysed by HIP---CoA ligase: CP980_19310.
- Thymine <=> Thymidine. Thymidine + Orthophosphate <=> Thymine + 2-Deoxy-D-ribose 1-phosphate (R01570, EC 2.4.2.4). Catalysed by thymidine phosphorylase: CP980_13050.
- Thymidine <=> dTMP. ATP + Thymidine <=> ADP + dTMP (R01567, EC 2.7.1.21). Catalysed by thymidine kinase: CP980_08365.
- dTTP <=> dTMP. dTTP + H2O <=> dTMP + Diphosphate (R11323, EC 3.6.1.-). Catalysed by nucleoside triphosphate pyrophosphatase: CP980_12855.
- Thymidine <=> dTMP. dTMP + H2O <=> Thymidine + Orthophosphate (R01569, EC 3.1.3.5). Catalysed by 5'-nucleotidase: CP980_04855, CP980_18265; 5'-nucleotidase: CP980_21320; 5'/3'-nucleotidase: surE.
- 7,8-Diaminononanoate <=> 8-Amino-7-(carboxyamino)nonanoate. 7,8-Diaminononanoate + CO2 <=> 8-Amino-7-(carboxyamino)nonanoate (R12933, EC 6.3.3.3). Catalysed by dethiobiotin synthetase: bioD.
- 3-Hydroxypimeloyl-CoA <=> 3-Oxopimeloyl-CoA. 3-Hydroxypimeloyl-CoA + NAD+ <=> 3-Oxopimeloyl-CoA + NADH + H+ (R05305, EC 1.1.1.35). Catalysed by 3-hydroxyacyl-CoA dehydrogenase / enoyl-CoA hydratase / 3-hydroxybutyryl-CoA epimerase: CP980_06025.
- 3-Oxopimeloyl-CoA <=> Glutaryl-CoA. 3-Oxopimeloyl-CoA + CoA <=> Glutaryl-CoA + Acetyl-CoA (R05586, EC 2.3.1.16). Catalysed by acetyl-CoA acyltransferase: CP980_23220, CP980_24830, CP980_07670, CP980_23360.
- Biotin <=> Biotinyl-5'-AMP. ATP + Biotin <=> Diphosphate + Biotinyl-5'-AMP (R01074, EC 6.3.4.15). Catalysed by BirA family transcriptional regulator, biotin operon repressor / biotin---[acetyl-CoA-carboxylase] ligase: CP980_12840.
- Biotinyl-5'-AMP <=> Holo-[carboxylase]. Biotinyl-5'-AMP + Apo-[carboxylase] <=> AMP + Holo-[carboxylase] (R05145, EC 6.3.4.15). Catalysed by BirA family transcriptional regulator, biotin operon repressor / biotin---[acetyl-CoA-carboxylase] ligase: CP980_12840.
- Urea <=> HCO3-. Urea + 2 H2O <=> HCO3- + 2 Ammonia (R13420, EC 3.5.1.5). Catalysed by urease subunit alpha: CP980_09815, CP980_28640, CP980_29810; urease subunit beta: CP980_28635; urease subunit gamma: CP980_28630; urease subunit gamma/beta: ureA (CP980_09820), ureA (CP980_29815).
- HCO3- <=> CO2. HCO3- + H+ <=> CO2 + H2O (R10092, EC 4.2.1.1). Catalysed by carbonic anhydrase: CP980_00455, CP980_02485, CP980_03795, CP980_04400, CP980_15760, CP980_24385, CP980_30660.
- alpha-Maltose 1-phosphate <=> Amylose. alpha-Maltose 1-phosphate + Amylose(n) <=> Orthophosphate + Amylose(n+2) (R09994, EC 2.4.99.16). Catalysed by starch synthase (maltosyl-transferring): CP980_10350.
- Starch <=> Dextrin. Starch <=> Dextrin + Maltose (R02112, EC 3.2.1.1). Catalysed by alpha-amylase: CP980_23750; maltose alpha-D-glucosyltransferase / alpha-amylase: treS (CP980_10355).
- Maltodextrin <=> Maltose. Maltodextrin + H2O <=> Maltose (R11262, EC 3.2.1.1). Catalysed by alpha-amylase: CP980_23750; maltose alpha-D-glucosyltransferase / alpha-amylase: treS.
- Maltose <=> D-Glucose. Maltose + H2O <=> 2 D-Glucose (R00028, EC 3.2.1.20). Catalysed by alpha-glucosidase: CP980_08435, CP980_23705, CP980_23725, CP980_28005.
- Maltose <=> alpha,alpha-Trehalose (R01557, EC 5.4.99.16). Catalysed by maltose alpha-D-glucosyltransferase / alpha-amylase: treS.
- Maltose <=> D-Glucose. Amylose + n D-Glucose <=> n Maltose (R05196, EC 2.4.1.25). Catalysed by 4-alpha-glucanotransferase: CP980_21955.
- Maltose <=> alpha-Maltose 1-phosphate. ATP + Maltose <=> ADP + alpha-Maltose 1-phosphate (R09945, EC 2.7.1.175). Catalysed by maltokinase: CP980_10360.
- S-Adenosyl-L-homocysteine <=> S-Inosyl-L-homocysteine. S-Adenosyl-L-homocysteine + H2O <=> S-Inosyl-L-homocysteine + Ammonia (R00193, EC 3.5.4.28). Catalysed by 5-methylthioadenosine/S-adenosylhomocysteine deaminase: CP980_32950.
- 4a-Hydroxytetrahydrobiopterin <=> Dihydrobiopterin. 4a-Hydroxytetrahydrobiopterin <=> Dihydrobiopterin + H2O (R04734, EC 4.2.1.96). Catalysed by 4a-hydroxytetrahydrobiopterin dehydratase: CP980_06280.
- Naringenin <=> Naringenin 7-O-beta-D-glucoside. Naringenin 7-O-beta-D-glucoside + H2O <=> Naringenin + beta-D-Glucose (R13081, EC 3.2.1.21). Catalysed by beta-glucosidase: CP980_11195, CP980_22965, CP980_28295, CP980_31780; beta-glucosidase: CP980_03330, CP980_30180, CP980_30885.
- Tyramine <=> 4-Hydroxyphenylacetaldehyde. Tyramine + H2O + Oxygen <=> 4-Hydroxyphenylacetaldehyde + Ammonia + Hydrogen peroxide (R02382, EC 1.4.3.4). Catalysed by monoamine oxidase: CP980_34645.
- L-2,4-Diaminobutanoate <=> 1,3-Diaminopropane. L-2,4-Diaminobutanoate <=> 1,3-Diaminopropane + CO2 (R07650, EC 4.1.1.86). Catalysed by L-2,4-diaminobutyrate decarboxylase: CP980_24910.
- (S)-4-Hydroxymandelonitrile <=> Dhurrin. Dhurrin + H2O <=> (S)-4-Hydroxymandelonitrile + beta-D-Glucose (R10035, EC 3.2.1.21). Catalysed by beta-glucosidase: CP980_11195, CP980_22965, CP980_28295, CP980_31780; beta-glucosidase: CP980_03330, CP980_30180, CP980_30885.
- Reduced FMN <=> FMN. Reduced FMN + NADP+ <=> FMN + NADPH + H+ (R05706, EC 1.5.1.38). Catalysed by FMN reductase: ssuE, CP980_29015.
- Reduced FMN <=> Prenylated FMNH2. Dimethylallyl phosphate + Reduced FMN <=> Prenylated FMNH2 + Orthophosphate (R11225, EC 2.5.1.129). Catalysed by flavin prenyltransferase: CP980_14575.
- S-(Hydroxymethyl)glutathione <=> S-Formylglutathione. S-(Hydroxymethyl)glutathione + NAD+ <=> S-Formylglutathione + NADH + H+ (R06983, EC 1.1.1.284). Catalysed by S-(hydroxymethyl)glutathione dehydrogenase / alcohol dehydrogenase: CP980_23395, CP980_26230.
- Dopamine <=> 3,4-Dihydroxyphenylacetaldehyde. Dopamine + H2O + Oxygen <=> 3,4-Dihydroxyphenylacetaldehyde + Ammonia + Hydrogen peroxide (R04300, EC 1.4.3.4). Catalysed by monoamine oxidase: CP980_34645.
- 3-Methoxytyramine <=> 3-Methoxy-4-hydroxyphenylacetaldehyde. 3-Methoxytyramine + H2O + Oxygen <=> 3-Methoxy-4-hydroxyphenylacetaldehyde + Hydrogen peroxide + Ammonia (R04890, EC 1.4.3.4). Catalysed by monoamine oxidase: CP980_34645.
- 5-Oxoproline <=> L-Glutamate. ATP + 5-Oxoproline + 2 H2O <=> ADP + Orthophosphate + L-Glutamate (R00251, EC 3.5.2.9). Catalysed by 5-oxoprolinase (ATP-hydrolysing) subunit A: CP980_27940.
- Propanoate <=> Propanoyl-CoA. ATP + Propanoate + CoA <=> ADP + Orthophosphate + Propanoyl-CoA (R00920, EC 6.2.1.13). Catalysed by acetate---CoA ligase (ADP-forming): CP980_19195.
- Propanoate <=> Propanoyl-CoA. ATP + Propanoate + CoA <=> AMP + Diphosphate + Propanoyl-CoA (R00925, EC 6.2.1.1). Catalysed by acetyl-CoA synthetase: CP980_06910, acs.
- Propanoate <=> Propanoyl phosphate. ATP + Propanoate <=> ADP + Propanoyl phosphate (R01353, EC 2.7.2.1). Catalysed by acetate kinase: CP980_10400.
- D-Tagatose 6-phosphate <=> D-Tagatose 1,6-bisphosphate. D-Tagatose 6-phosphate + ATP <=> D-Tagatose 1,6-bisphosphate + ADP (R03236, EC 2.7.1.11). Catalysed by ATP-dependent phosphofructokinase / diphosphate-dependent phosphofructokinase: CP980_10390, CP980_24240, CP980_28675.
- myo-Inositol 4-phosphate <=> myo-Inositol. myo-Inositol 4-phosphate + H2O <=> myo-Inositol + Orthophosphate (R01186, EC 3.1.3.25). Catalysed by myo-inositol-1(or 4)-monophosphatase: CP980_08310, CP980_33370.
- Glycerone <=> Glycerone phosphate. Phosphoenolpyruvate + Glycerone <=> Pyruvate + Glycerone phosphate (R01012, EC 2.7.1.121). Catalysed by phosphoenolpyruvate---glycerone phosphotransferase subunit DhaK: dhaK (CP980_29605), dhaK (CP980_33255); phosphoenolpyruvate---glycerone phosphotransferase subunit DhaL: dhaL (CP980_29600); phosphoenolpyruvate---glycerone phosphotransferase subunit DhaM: CP980_29595.
- Agmatine <=> N-Carbamoylputrescine. Agmatine + H2O <=> N-Carbamoylputrescine + Ammonia (R01416, EC 3.5.3.12). Catalysed by agmatine deiminase: CP980_09810, CP980_29765, CP980_29800, CP980_29820, CP980_29830.
- 4-Aminobutyraldehyde <=> 4-Aminobutanoate. 4-Aminobutyraldehyde + NADP+ + H2O <=> 4-Aminobutanoate + NADPH + H+ (R01986, EC 1.2.1.3). Catalysed by aldehyde dehydrogenase (NAD+): CP980_12950, CP980_15485, CP980_23260, CP980_26225, CP980_27560.
- 4-Aminobutyraldehyde <=> 4-Aminobutanoate. 4-Aminobutyraldehyde + NAD+ + H2O <=> 4-Aminobutanoate + NADH + H+ (R02549, EC 1.2.1.3). Catalysed by aldehyde dehydrogenase (NAD+): CP980_12950, CP980_15485, CP980_23260, CP980_26225, CP980_27560.
- L-Noradrenaline <=> 3,4-Dihydroxymandelaldehyde. L-Noradrenaline + H2O + Oxygen <=> 3,4-Dihydroxymandelaldehyde + Ammonia + Hydrogen peroxide (R02532, EC 1.4.3.4). Catalysed by monoamine oxidase: CP980_34645.
- 3,4-Dihydroxymandelaldehyde <=> L-Adrenaline. L-Adrenaline + H2O + Oxygen <=> 3,4-Dihydroxymandelaldehyde + Methylamine + Hydrogen peroxide (R02919, EC 1.4.3.4). Catalysed by monoamine oxidase: CP980_34645.
- L-Metanephrine <=> 3-Methoxy-4-hydroxyphenylglycolaldehyde. L-Metanephrine + H2O + Oxygen <=> 3-Methoxy-4-hydroxyphenylglycolaldehyde + Hydrogen peroxide + Methylamine (R04894, EC 1.4.3.4). Catalysed by monoamine oxidase: CP980_34645.
- 3,4-Dihydroxymandelaldehyde <=> 3,4-Dihydroxyphenylethyleneglycol. 3,4-Dihydroxyphenylethyleneglycol + NAD+ <=> 3,4-Dihydroxymandelaldehyde + NADH + H+ (R04880, EC 1.1.1.1). Catalysed by alcohol dehydrogenase: CP980_00250; S-(hydroxymethyl)glutathione dehydrogenase / alcohol dehydrogenase: CP980_23395, CP980_26230.
- L-Normetanephrine <=> 3-Methoxy-4-hydroxyphenylglycolaldehyde. L-Normetanephrine + H2O + Oxygen <=> 3-Methoxy-4-hydroxyphenylglycolaldehyde + Ammonia + Hydrogen peroxide (R04893, EC 1.4.3.4). Catalysed by monoamine oxidase: CP980_34645.
- Creatinine <=> N-Methylhydantoin. Creatinine + H2O <=> N-Methylhydantoin + Ammonia (R02922, EC 3.5.4.21). Catalysed by cytosine/creatinine deaminase: CP980_14090, CP980_15880.
- L-Glutamate 5-semialdehyde <=> L-Glutamate. L-Glutamate 5-semialdehyde + NAD+ + H2O <=> L-Glutamate + NADH + H+ (R00245, EC 1.2.1.88). Catalysed by 1-pyrroline-5-carboxylate dehydrogenase: pruA.
- Parapyruvate <=> Pyruvate. Parapyruvate <=> 2 Pyruvate (R00008, EC 4.1.3.17). Catalysed by 4-hydroxy-4-methyl-2-oxoglutarate aldolase: CP980_30620.
- D-Galactose <=> D-Galactonate. D-Galactose + Oxygen + H2O <=> D-Galactonate + Hydrogen peroxide (R01098, EC 1.1.3.9). Catalysed by galactose oxidase: CP980_31495.
- Raffinose <=> Sucrose. Raffinose + H2O <=> D-Galactose + Sucrose (R01103, EC 3.2.1.22). Catalysed by alpha-galactosidase: CP980_05475.
- Melibiose <=> D-Glucose. Melibiose + H2O <=> D-Galactose + D-Glucose (R01101, EC 3.2.1.22). Catalysed by alpha-galactosidase: CP980_05475.
- D-Gal alpha 1->6D-Gal alpha 1->6D-Glucose <=> D-Galactose. D-Gal alpha 1->6D-Gal alpha 1->6D-Glucose + H2O <=> D-Galactose + Melibiose (R05549, EC 3.2.1.22). Catalysed by alpha-galactosidase: CP980_05475.
- Raffinose <=> Stachyose. Stachyose + H2O <=> Raffinose + D-Galactose (R03634, EC 3.2.1.22). Catalysed by alpha-galactosidase: CP980_05475.
- sn-Glycerol 3-phosphate <=> Glycerol. sn-Glycerol 3-phosphate + H2O <=> Glycerol + Orthophosphate (R00841, EC 3.1.3.21). Catalysed by glycerol-1-phosphatase: CP980_25855.
- sn-Glycerol 3-phosphate <=> Glycerone phosphate. sn-Glycerol 3-phosphate + NAD+ <=> Glycerone phosphate + NADH + H+ (R00842, EC 1.1.1.94). Catalysed by glycerol-3-phosphate dehydrogenase (NAD(P)+): CP980_09650.
- sn-Glycerol 3-phosphate <=> Glycerone phosphate. sn-Glycerol 3-phosphate + NADP+ <=> Glycerone phosphate + NADPH + H+ (R00844, EC 1.1.1.94). Catalysed by glycerol-3-phosphate dehydrogenase (NAD(P)+): CP980_09650.
- sn-Glycerol 3-phosphate <=> Glycerol. ATP + Glycerol <=> ADP + sn-Glycerol 3-phosphate (R00847, EC 2.7.1.30). Catalysed by glycerol kinase: glpK (CP980_26450), glpK (CP980_33265).
- sn-Glycerol 3-phosphate <=> Glycerone phosphate. sn-Glycerol 3-phosphate + FAD <=> Glycerone phosphate + FADH2 (R00848, EC 1.1.5.3). Catalysed by glycerol-3-phosphate dehydrogenase: CP980_13490, CP980_26445.
- Acylglycerone phosphate <=> O-Alkylglycerone phosphate. Acylglycerone phosphate + Long-chain alcohol <=> O-Alkylglycerone phosphate + Long-chain acid anion (R04311, EC 2.5.1.26). Catalysed by alkyldihydroxyacetonephosphate synthase: CP980_04605.
- 1,2-Diacyl-sn-glycerol <=> Phosphatidate. ATP + 1,2-Diacyl-sn-glycerol <=> ADP + Phosphatidate (R02240, EC 2.7.1.107). Catalysed by diacylglycerol kinase (ATP): CP980_26605.
- N-Acetyl-D-glucosamine 6-phosphate <=> D-Glucosamine 6-phosphate. N-Acetyl-D-glucosamine 6-phosphate + H2O <=> D-Glucosamine 6-phosphate + Acetate (R02059, EC 3.5.1.25). Catalysed by N-acetylglucosamine-6-phosphate deacetylase: nagA (CP980_18635).
- N-Acetyl-D-glucosamine 6-phosphate <=> N-Acetylmuramic acid 6-phosphate. (R)-Lactate + N-Acetyl-D-glucosamine 6-phosphate <=> N-Acetylmuramic acid 6-phosphate + H2O (R08555, EC 4.2.1.126). Catalysed by N-acetylmuramic acid 6-phosphate etherase: murQ (CP980_18765).
- 1-Aminocyclopropane-1-carboxylate <=> 2-Oxobutanoate. 1-Aminocyclopropane-1-carboxylate + H2O <=> 2-Oxobutanoate + Ammonia (R00997, EC 3.5.99.7). Catalysed by 1-aminocyclopropane-1-carboxylate deaminase: CP980_11395.
- Lactosylceramide <=> Globotriaosylceramide. H2O + Globotriaosylceramide <=> D-Galactose + Lactosylceramide (R05961, EC 3.2.1.22). Catalysed by alpha-galactosidase: CP980_05475.
- Globotriaosylceramide <=> Globoside. H2O + Globoside <=> N-Acetyl-D-galactosamine + Globotriaosylceramide (R05963, EC 3.2.1.52). Catalysed by hexosaminidase: CP980_02065, CP980_04225, CP980_20875, CP980_21540.
- GM3 <=> GM2. GM2 + H2O <=> GM3 + N-Acetyl-D-galactosamine (R06004, EC 3.2.1.52). Catalysed by hexosaminidase: CP980_02065, CP980_04225, CP980_20875, CP980_21540.
- CDP-diacylglycerol <=> Phosphatidylglycerophosphate. CDP-diacylglycerol + sn-Glycerol 3-phosphate <=> CMP + Phosphatidylglycerophosphate (R01801, EC 2.7.8.5). Catalysed by CDP-diacylglycerol---glycerol-3-phosphate 3-phosphatidyltransferase: pgsA (CP980_08840).
- CDP-diacylglycerol + Phosphatidylglycerol <=> Cardiolipin. Phosphatidylglycerol + CDP-diacylglycerol <=> Cardiolipin + CMP (R02030, EC 2.7.8.41). Catalysed by cardiolipin synthase (CMP-forming): CP980_28050.
- D-Glucose 6-phosphate <=> D-Glucose. ATP + D-Glucose <=> ADP + D-Glucose 6-phosphate (R00299, EC 2.7.1.2). Catalysed by glucokinase: CP980_08690, CP980_18640, CP980_24205.
- D-Glucose 6-phosphate <=> D-Fructose 6-phosphate (R00771, EC 5.3.1.9). Catalysed by glucose-6-phosphate isomerase: CP980_25270.
- D-Glucose 6-phosphate <=> 1D-myo-Inositol 3-phosphate (R07324, EC 5.5.1.4). Catalysed by myo-inositol-1-phosphate synthase: CP980_17030.
- D-Ornithine <=> D-Arginine. D-Arginine + H2O <=> D-Ornithine + Urea (R02458, EC 3.5.3.10). Catalysed by guanidinobutyrase / D-arginase: speB (CP980_21650).
- Lactosylceramide sulfate <=> Gangliotriaosylceramide-II3 sulfate. Gangliotriaosylceramide-II3 sulfate + H2O <=> Lactosylceramide sulfate + N-Acetyl-D-galactosamine (R12963, EC 3.2.1.52). Catalysed by hexosaminidase: CP980_02065, CP980_04225, CP980_20875, CP980_21540.
- Glutathione <=> Cys-Gly. Glutathione + H2O <=> Cys-Gly + L-Glutamate (R00494, EC 3.4.19.13). Catalysed by gamma-glutamyltranspeptidase / glutathione hydrolase: ggt (CP980_06645).
- Cys-Gly <=> Glycine + L-Cysteine. Cys-Gly + H2O <=> L-Cysteine + Glycine (R00899, EC 3.4.11.1, 3.4.11.2). Catalysed by leucyl aminopeptidase: CP980_23940; aminopeptidase N: pepN (CP980_21990), pepN (CP980_22035), pepN (CP980_24905).
- Glutathione <=> (5-L-Glutamyl)-L-amino acid. Glutathione + L-Amino acid <=> Cys-Gly + (5-L-Glutamyl)-L-amino acid (R01262, EC 2.3.2.2). Catalysed by gamma-glutamyltranspeptidase / glutathione hydrolase: ggt.
- R-S-Glutathione <=> R-S-Cysteinylglycine. R-S-Glutathione + H2O <=> R-S-Cysteinylglycine + L-Glutamate (R03916, EC 2.3.2.2). Catalysed by gamma-glutamyltranspeptidase / glutathione hydrolase: ggt.
- R-S-Cysteinylglycine <=> S-Substituted L-cysteine. R-S-Cysteinylglycine + H2O <=> S-Substituted L-cysteine + Glycine (R04951, EC 3.4.11.1, 3.4.11.2). Catalysed by leucyl aminopeptidase: CP980_23940; aminopeptidase N: pepN.
- Glutathione disulfide <=> Glutathione. Hydrogen peroxide + 2 Glutathione <=> Glutathione disulfide + 2 H2O (R00274, EC 1.11.1.9). Catalysed by glutathione peroxidase: CP980_06905.
- Nitroalkane <=> Nitrite. Ethylnitronate + Oxygen + Reduced FMN <=> Acetaldehyde + Nitrite + FMN + H2O (R00025, EC 1.13.12.16). Catalysed by nitronate monooxygenase: CP980_22475.
- (R)-Malate <=> Pyruvate. (R)-Malate + NAD+ <=> Pyruvate + CO2 + NADH + H+ (R00215, EC 1.1.1.83). Catalysed by tartrate dehydrogenase/decarboxylase / D-malate dehydrogenase: CP980_32760.
- 4-Carboxy-4-hydroxy-2-oxoadipate <=> Oxaloacetate. 4-Carboxy-4-hydroxy-2-oxoadipate <=> Oxaloacetate + Pyruvate (R00350, EC 4.1.3.17). Catalysed by 4-hydroxy-4-methyl-2-oxoglutarate aldolase: CP980_30620.
- 4-Hydroxy-2-oxoglutarate <=> Glyoxylate. 4-Hydroxy-2-oxoglutarate <=> Pyruvate + Glyoxylate (R00470, EC 4.1.3.42). Catalysed by 2-dehydro-3-deoxyphosphogluconate aldolase / (4S)-4-hydroxy-2-oxoglutarate aldolase: CP980_00920, CP980_03920.
- L-Asparagine <=> L-Aspartate. L-Asparagine + H2O <=> L-Aspartate + Ammonia (R00485, EC 3.5.1.1). Catalysed by L-asparaginase: CP980_08060.
- Nitrile <=> Ammonia. Nitrile + 2 H2O <=> Carboxylate + Ammonia (R00540, EC 3.5.5.1). Catalysed by nitrilase: CP980_30480.
- L-Asparagine <=> L-Aspartate. ATP + L-Aspartate + L-Glutamine + H2O <=> AMP + Diphosphate + L-Asparagine + L-Glutamate (R00578, EC 6.3.5.4). Catalysed by asparagine synthase (glutamine-hydrolysing): asnB (CP980_04335), CP980_09375, asnB (CP980_28995), CP980_34455.
- ITP <=> IMP. ITP + H2O <=> IMP + Diphosphate (R00720, EC 3.6.1.66). Catalysed by XTP/dITP diphosphohydrolase: rdgB.
- ITP <=> IDP. ATP + IDP <=> ADP + ITP (R00722, EC 2.7.4.6). Catalysed by nucleoside-diphosphate kinase: CP980_22215.
- Ethanol <=> Acetaldehyde. Ethanol + NADP+ <=> Acetaldehyde + NADPH + H+ (R00746, EC 1.1.1.2). Catalysed by alcohol dehydrogenase (NADP+): CP980_03040, CP980_12795.
- Ethanol <=> Acetaldehyde. Ethanol + NAD+ <=> Acetaldehyde + NADH + H+ (R00754, EC 1.1.1.1). Catalysed by alcohol dehydrogenase: CP980_00250; S-(hydroxymethyl)glutathione dehydrogenase / alcohol dehydrogenase: CP980_23395, CP980_26230.
- Dolichyl phosphate D-mannose <=> GDP-mannose + Dolichyl phosphate. GDP-mannose + Dolichyl phosphate <=> GDP + Dolichyl phosphate D-mannose (R01009, EC 2.4.1.83). Catalysed by dolichol-phosphate mannosyltransferase: CP980_12670, CP980_27870.
- D-Ribose <=> D-Ribose 5-phosphate. ATP + D-Ribose <=> ADP + D-Ribose 5-phosphate (R01051, EC 2.7.1.15). Catalysed by ribokinase: rbsK (CP980_24705).
- O-Acetyl-L-homoserine <=> L-Homocysteine. O-Acetyl-L-homoserine + Hydrogen sulfide <=> L-Homocysteine + Acetate (R01287, EC 2.5.1.49). Catalysed by O-acetylhomoserine (thiol)-lyase: CP980_33015.
- 5-Methylcytosine <=> Thymine. 5-Methylcytosine + H2O <=> Thymine + Ammonia (R01411, EC 3.5.4.1). Catalysed by cytosine/creatinine deaminase: CP980_14090, CP980_15880.
- Cob(I)alamin <=> Cobamide coenzyme. ATP + Cob(I)alamin <=> Triphosphate + Cobamide coenzyme (R01492, EC 2.5.1.17). Catalysed by cob(I)alamin adenosyltransferase: CP980_10605; cob(I)alamin adenosyltransferase: cobO.
- Deoxycytidine <=> dCMP. dCMP + H2O <=> Deoxycytidine + Orthophosphate (R01664, EC 3.1.3.5). Catalysed by 5'-nucleotidase: CP980_04855, CP980_18265; 5'-nucleotidase: CP980_21320; 5'/3'-nucleotidase: surE.
- Pyridoxal <=> Pyridoxine. Pyridoxine + NADP+ <=> Pyridoxal + NADPH + H+ (R01708, EC 1.1.1.65). Catalysed by pyridoxine 4-dehydrogenase: CP980_03910, CP980_07320.
